SRR9222373.asm1 (Gibbons-Lab/2021_microbiome_course_data): Butanoate metabolism
Organism: an organism or community that the file does not name
12 reactions and 6 genes.
The model file names no subsystems; reactions are grouped by the subsystem or pathway that their identifiers have in BiGG, VMH, KEGG or MetaCyc, so a group may be only a fragment of its pathway.

reaction | equation | compartment | EC | gene rule | PMID
ALCD4y: Alcohol dehydrogenase (butanol) NADP depnedent | Butanol + NADP+ → Butanal + H+ + NADPH | cytosol | 1.1.1.-, 1.1.1.1, 1.1.1.188, 1.1.1.2, 1.1.1.21 | k141_50_92 | -
BTS: Butanol synthase | Butanal + H+ + NADH ⇌ 1-Butanol + NAD+ | cytosol | 1.1.1.- | k141_50_92 | -
BTS_nadph: Butanol synthase (NADPH) | Butanal + H+ + NADPH → 1-Butanol + NADP+ | cytosol | 1.1.1.-, 1.1.1.1, 1.1.1.188, 1.1.1.2, 1.1.1.21 | k141_50_92 | -
HCO3E: HCO3 equilibration reaction | CO2 + H2O ⇌ H+ + Bicarbonate | cytosol | 4.2.1.1 | k141_50_75 (can also be spontaneous) | -
HMGL_2 | Hydroxymethylglutaryl CoA → Acetoacetate + Acetyl-CoA | cytosol | - | k141_47_474 | -
AAAN | Acetaldehyde + Acetyl-CoA + H+ + NADH ⇌ S-acetoin + CoA + NAD+ | cytosol | - | k141_52_54 | -
T2ECR | Crotonoyl-CoA + H+ + NADPH → Butanoyl-CoA + NADP+ | cytosol | - | k141_17_58 | -
BNOCA | Butanoyl-CoA + H+ + NADPH → Butanal + CoA + NADP+ | cytosol | - | k141_50_92 | -
BTCOARx: Butyryl-coA reductase (NADH) | Butanoyl-CoA + H+ + NADH → Butanal + CoA + NAD+ | cytosol | 1.2.1.10, 1.2.1.57, 1.2.1.87 | k141_50_92 | -
ACTD: Acetoin dehydrogenase | R Acetoin + NAD+ → Diacetyl + H+ + NADH | cytosol | 1.1.1.303 | - | -
ACTD_1 | Diacetyl + NADH + H+ → R Acetoin + NAD+ | cytosol | - | k141_47_123 | -
SAOR | Diacetyl + NADH + H+ → S-acetoin + NAD+ | cytosol | - | k141_47_123 | -